Ascorbate and aldarate metabolism - Campylobacter concisus ATCC 33237
KEGG pathway ccoc00053
Organism: Campylobacter concisus ATCC 33237 (Prokaryotes > Bacteria > Campylobacterota > Campylobacter)
Projected from a reference pathway through KEGG orthologs, so not all of it need apply to this organism.
Class: Metabolism > Carbohydrate metabolism

[UDP-GlcA/GalA biosynthesis, UDP-Glc => UDP-GlcA => UDP-GalA (module M00999, complete in this genome)]
1. UDP-glucose => UDP-glucuronate. UDP-glucose + H2O + 2 NAD+ <=> UDP-glucuronate + 2 NADH + 2 H+ (R00286, EC 1.1.1.22). Catalysed by UDPglucose 6-dehydrogenase: ugd (CCON33237_1475).
2. UDP-glucuronate <=> UDP-D-galacturonate (R01385, EC 5.1.3.6). Catalysed by UDP-glucuronate 4-epimerase: CCON33237_1479.

[Further reactions]
D-Glucuronolactone <=> D-Glucarate. D-Glucuronolactone + NAD+ + 2 H2O <=> D-Glucarate + NADH + H+ (R02957, EC 1.2.1.3). Catalysed by aldehyde dehydrogenase (NAD+): aldB (CCON33237_0809).
2,5-Dioxopentanoate <=> 2-Oxoglutarate. 2,5-Dioxopentanoate + NADP+ + H2O <=> 2-Oxoglutarate + NADPH + H+ (R00264, EC 1.2.1.3). Catalysed by aldehyde dehydrogenase (NAD+): aldB.

[Modules complete in this genome]
UDP-GlcA/GalA biosynthesis, UDP-Glc => UDP-GlcA => UDP-GalA (M00999)
